bin_134 (David-Lee86/min-com-choc), a genome-scale metabolic model of an organism or community that the file does not name: subsystems with one or two reactions

pyrimidine nucleobases salvage II
- cytosine + H2O + H+ → uracil + ammonium in the cytosol. Cytosine aminohydrolase, encoded by (bin_134_contig212_2848_3450_+) or (bin_134_contig212_2522_2722_+) or (bin_134_contig309_3686_3889_-).

L-threonine biosynthesis
- L-homoserine + ATP → H+ + O-phospho-L-homoserine + ADP in the cytosol. ATP:L-homoserine O-phosphotransferase, encoded by (bin_134_contig648_1006_1254_+) or (bin_134_contig648_1435_1719_+).
- O-phospho-L-homoserine + H2O → phosphate + L-threonine in the cytosol. O-Phospho-L-homoserine phospho-lyase (adding water), encoded by (bin_134_contig323_6225_6401_+) or (bin_134_contig323_5494_6153_+) or (bin_134_contig323_6660_6902_+).

guanine and guanosine salvage II
- guanosine + H2O → D-ribofuranose + guanine in the cytosol. guanosine hydrolase, encoded by bin_134_contig209_9137_10087_-.
- guanine + 5-phospho-α-D-ribose 1-diphosphate → GMP + diphosphate in the cytosol. GMP:pyrophosphate phosphoribosyltransferase, no gene assigned.

glycerophosphodiester degradation
- a glycerophosphodiester + H2O → an alcohol + sn-glycerol 3-phosphate + H+ in the cytosol. GLYCPDIESTER-RXN, encoded by (bin_134_contig688_9399_10697_-) or (bin_134_contig688_7015_9378_-).
- an electron-transfer quinone + sn-glycerol 3-phosphate → an electron-transfer quinol + glycerone phosphate in the cytosol. DL-glycerol 3-phosphate oxidase (misleading), no gene assigned.

xanthine and xanthosine salvage
- xanthosine + phosphate ⇌ xanthine + α-D-ribose-1-phosphate in the cytosol. Xanthosine:orthophosphate ribosyltransferase, encoded by bin_134_contig209_9137_10087_-.
- xanthine + 5-phospho-α-D-ribose 1-diphosphate → XMP + diphosphate in the cytosol. XMP:pyrophosphate phosphoribosyltransferase, no gene assigned.

ATP biosynthesis
- ATP [cytosol] + H2O [cytosol] + 3 H+ [cytosol] ⇌ ADP [cytosol] + phosphate [cytosol] + 4 H+ [extracellular]. ATP synthase (four protons for one ATP), encoded by (bin_134_contig488_4057_4488_+) or (bin_134_contig604_3516_3845_+) or (bin_134_contig488_3091_3414_+) or (bin_134_contig604_2935_3099_+) or (bin_134_contig604_4012_4335_+) or (bin_134_contig488_4533_5156_+) or (bin_134_contig604_3113_3508_+) or (bin_134_contig488_3446_3991_+) or (bin_134_contig604_5629_6051_+) or (bin_134_contig604_4865_5632_+) or (bin_134_contig632_5740_6600_+) or (bin_134_contig632_6650_7024_+) or (bin_134_contig161_3140_3298_-) or (bin_134_contig161_3928_4128_-) or (bin_134_contig161_2748_2963_-).

3-dehydroquinate biosynthesis I
- phosphoenolpyruvate + D-erythrose 4-phosphate + H2O → 3-deoxy-D-arabino-heptulosonate 7-phosphate + phosphate in the cytosol. Phosphoenolpyruvate:D-erythrose-4-phosphate, encoded by (bin_134_contig15_7217_7480_+) or (bin_134_contig311_416_670_-) or (bin_134_contig163_137_1144_+) or (bin_134_contig311_137_361_-).
- 3-deoxy-D-arabino-heptulosonate 7-phosphate → 3-dehydroquinate + phosphate in the cytosol. 2-Dehydro-3-deoxy-D-arabino-heptonate 7-phosphate phosphate-lyase, no gene assigned.

glutathione degradation (DUG pathway-yeast)
- glutathione + H2O → L-cysteinylglycine + L-glutamate in the cytosol. glutathione hydralase (periplasmic), encoded by (bin_134_contig665_15052_15348_+) or (bin_134_contig665_14604_15107_+).
- L-cysteinylglycine + H2O → L-cysteine + glycine in the cytosol. membrane alanyl aminopeptidase, no gene assigned.

glutathione biosynthesis
- L-glutamate + L-cysteine + ATP → γ-L-glutamyl-L-cysteine + ADP + phosphate + H+ in the cytosol. L-Glutamate:L-cysteine gamma-ligase (ADP-forming), no gene assigned.
- glycine + γ-L-glutamyl-L-cysteine + ATP → glutathione + ADP + phosphate + H+ in the cytosol. gamma-L-Glutamyl-L-cysteine:glycine ligase (ADP-forming), encoded by (bin_134_contig55_3243_3962_-) or (bin_134_contig55_2758_3162_-).

lipoate biosynthesis and incorporation I
- an octanoyl-[acp] + a [lipoyl-carrier protein]-L-lysine → a [lipoyl-carrier protein] N6-octanoyl-L-lysine + a soluble [acyl-carrier protein] + H+ in the cytosol. octanoyltransferase, encoded by (bin_134_contig120_4006_4350_-) or (bin_134_contig120_4603_4800_-) or (bin_134_contig120_3600_3989_-) or (bin_134_contig120_4427_4594_-).
- 2 S-adenosyl-L-methionine + a [lipoyl-carrier protein] N6-octanoyl-L-lysine + an [Fe-S] cluster scaffold protein carrying a [4Fe-4S]+2 cluster + 6 H+ + 2 a reduced ferredoxin [iron-sulfur] cluster → a [lipoyl-carrier protein]-N6-[(R)-dihydrolipoyl]-L-lysine + 2 5'-deoxyadenosine + 2 L-methionine + an [Fe-S] cluster scaffold protein + 2 S2- + 4 Fe2+ + 2 an oxidized ferredoxin [iron-sulfur] cluster in the cytosol. LS, no gene assigned.

beta-alanine biosynthesis IV
- spermine + dioxygen + H2O → spermidine + 3-aminopropanal + hydrogen peroxide in the cytosol. poylamine oxidase, encoded by bin_134_contig150_6626_7960_+.
- 3-aminopropanal + NAD(P)+ + H2O → β-alanine + NAD(P)H + 2 H+ in the cytosol. beta-Aminopropion aldehyde:NAD+ oxidoreductase, no gene assigned.

phosphate acquisition
- H2O + a phosphate monoester → an alcohol + phosphate in the cytosol. ACID-PHOSPHATASE-RXN, encoded by (bin_134_contig532_4164_5474_-) or (bin_134_contig615_6695_7117_+) or (bin_134_contig615_5909_6328_+) or (bin_134_contig297_5934_6140_-) or (bin_134_contig615_6423_6698_+).

D-gluconate degradation
- ATP + D-gluconate → H+ + D-gluconate 6-phosphate + ADP in the cytosol. ATP:D-Gluconate 6-phosphotransferase, encoded by (bin_134_contig428_851_1138_+) or (bin_134_contig428_708_854_+).

spermidine biosynthesis I
- S-adenosyl-L-methionine + H+ → CO2 + S-adenosyl 3-(methylsulfanyl)propylamine in the cytosol. S-Adenosyl-L-methionine carboxy-lyase, encoded by bin_134_contig662_12031_13269_-.
- putrescine + S-adenosyl 3-(methylsulfanyl)propylamine → H+ + spermidine + S-methyl-5'-thioadenosine in the cytosol. S-Adenosylmethioninamine:putrescine 3-aminopropyltransferase, encoded by (bin_134_contig446_6910_7131_-) or (bin_134_contig446_7134_7391_-) or (bin_134_contig446_7483_7710_-).

phospholipid remodeling (phosphatidate, yeast)
- oleoyl-CoA + 1-oleoyl-sn-glycerol 3-phosphate → bisoleoyl phosphatidate + coenzyme A in the cytosol. RXN-15043, encoded by bin_134_contig66_3_545_+.
- bisoleoyl phosphatidate + H2O → 1-oleoyl-sn-glycerol 3-phosphate + oleate + H+ in the cytosol. phospholipase A2, encoded by bin_134_contig66_3_545_+.

NAD salvage pathway IV (from nicotinamide riboside)
- 1-(β-D ribofuranosyl)nicotinamide + ATP → H+ + β-nicotinamide D-ribonucleotide + ADP in the cytosol. ATP:N-ribosylnicotinamide 5'-phosphotransferase, encoded by (bin_134_contig109_356_541_+) or (bin_134_contig487_36_896_-) or (bin_134_contig109_1_243_+).
- H+ + β-nicotinamide D-ribonucleotide + ATP → NAD+ + diphosphate in the cytosol. ATP:nicotinamide-nucleotide adenylyltransferase, no gene assigned.

polyphosphate metabolism
- ATP + long chain polyphosphate ⇌ ADP + long chain polyphosphate in the cytosol. ATP:polyphosphate phosphotransferase, no gene assigned.
- long chain polyphosphate + H2O → long chain polyphosphate + phosphate in the cytosol. Polyphosphate phosphohydrolase, encoded by (bin_134_contig183_7066_7383_+) or (bin_134_contig570_179_430_-) or (bin_134_contig183_7497_7868_+).

acyl carrier protein activation
- all apo-acyl carrier proteins + coenzyme A → adenosine 3',5'-bisphosphate + all holo-acyl carrier proteins + H+ in the cytosol. holo-[acyl-carrier-protein] synthase, encoded by (bin_134_contig305_920_1072_+) or (bin_134_contig305_548_787_+) or (bin_134_contig459_495_782_-).

guanosine deoxyribonucleotides de novo biosynthesis I
- GDP + a reduced thioredoxin → dGDP + an oxidized thioredoxin + H2O in the cytosol. GDPREDUCT-RXN, encoded by (bin_134_contig587_15456_16211_+) or (bin_134_contig587_14882_15217_+) or (bin_134_contig59_2344_3051_+) or (bin_134_contig59_3175_3513_+) or (bin_134_contig587_16402_16629_+).
- ATP + dGDP → ADP + dGTP in the cytosol. ATP:nucleoside-diphosphate phosphatransferase, no gene assigned.

phosphatidylethanolamine biosynthesis I
- a CDP-diacylglycerol + L-serine → CMP + a phosphatidylserine + H+ in the cytosol. CDP-diacylglycerol-L-serine O-phosphatidyltransferase, no gene assigned.
- a phosphatidylserine + H+ → a phosphatidylethanolamine + CO2 in the cytosol. PS decarboxylase, encoded by (bin_134_contig656_6095_6307_-) or (bin_134_contig656_4737_5837_-) or (bin_134_contig656_3698_4759_-).

phosphatidylethanolamine biosynthesis III
- a phosphatidylserine + ethanolamine → a phosphatidylethanolamine + L-serine in the cytosol. L-1-phosphatidylethanolamine:L-serine phosphatidyltransferase, encoded by (bin_134_contig113_4300_4848_+) or (bin_134_contig113_4978_5142_+).

methylglyoxal degradation III
- (S)-propane-1,2-diol + NAD+ ⇌ hydroxyacetone + NADH + H+ in the cytosol. RXN-8632, no gene assigned.
- H+ + methylglyoxal + NADPH → hydroxyacetone + NADP+ in the cytosol. alditol:NADP+ 1-oxidoreductase, encoded by (bin_134_contig342_416_820_+) or (bin_134_contig342_847_1344_+) or (bin_134_contig162_5677_6519_-).

L-glutamate degradation I
- L-glutamate + H2O + NAD+ ⇌ 2-oxoglutarate + ammonium + NADH + H+ in the cytosol. L-Glutamate:NAD+ oxidoreductase (deaminating), encoded by (bin_134_contig656_20539_20811_+) or (bin_134_contig656_22328_23176_+) or (bin_134_contig656_21984_22211_+) or (bin_134_contig656_21032_21289_+) or (bin_134_contig656_21465_21905_+) or (bin_134_contig656_23466_23675_+).

L-glutamate biosynthesis II
- NAD(P)+ + H2O + L-glutamate ⇌ NAD(P)H + 2-oxoglutarate + ammonium + H+ in the cytosol. glutamate dehydrogenase [NAD(P)+], encoded by (bin_134_contig656_20539_20811_+) or (bin_134_contig656_22328_23176_+) or (bin_134_contig656_21984_22211_+) or (bin_134_contig656_21032_21289_+) or (bin_134_contig656_21465_21905_+) or (bin_134_contig656_23466_23675_+).

adenosine deoxyribonucleotides de novo biosynthesis
- ADP + a reduced thioredoxin → dADP + an oxidized thioredoxin + H2O in the cytosol. ADP reductase, encoded by (bin_134_contig587_15456_16211_+) or (bin_134_contig587_14882_15217_+) or (bin_134_contig59_2344_3051_+) or (bin_134_contig59_3175_3513_+) or (bin_134_contig587_16402_16629_+).
- ATP + dADP → ADP + dATP in the cytosol. ATP:nucleoside-diphosphate phosphatransferase, no gene assigned.

allantoin degradation to ureidoglycolate I (urea producing)
- (S)-(+)-allantoin + H2O → H+ + allantoate in the cytosol. (S)(+)-Allantoin amidohydrolase, encoded by (bin_134_contig2_10324_10593_+) or (bin_134_contig2_9851_10282_+) or (bin_134_contig2_10601_11104_+) or (bin_134_contig2_11238_11399_+).
- H2O + allantoate → (S)-ureidoglycolate + urea in the cytosol. Allantoate amidinohydrolase, encoded by bin_134_contig607_3661_4689_-.

N-acetylglucosamine degradation I
- α-D-glucosamine 6-phosphate + H2O ⇌ β-D-fructofuranose 6-phosphate + ammonium in the cytosol. 2-amino-2-deoxy-D-glucose-6-phosphate aminohydrolase (ketol isomerizing), no gene assigned.
- N-acetyl-D-glucosamine 6-phosphate + H2O → D-glucosamine 6-phosphate + acetate in the cytosol. N-Acetyl-D-glucosamine-6-phosphate amidohydrolase, encoded by bin_134_contig596_2896_3816_+.

PRPP biosynthesis
- D-ribose 5-phosphate + ATP → H+ + 5-phospho-α-D-ribose 1-diphosphate + AMP in the cytosol. ATP:D-ribose-5-phosphate pyrophosphotransferase, encoded by (bin_134_contig661_5886_6419_+) or (bin_134_contig639_3894_4229_+) or (bin_134_contig639_4040_4684_+) or (bin_134_contig661_6382_6849_+) or (bin_134_contig639_2863_3381_+) or (bin_134_contig639_1830_2963_+) or (bin_134_contig50_2909_3289_+) or (bin_134_contig50_3301_3717_+).

superoxide radicals degradation
- 2 hydrogen peroxide → 2 H2O + dioxygen in the cytosol. hydrogen-peroxide:hydrogen-peroxide oxidoreductase, no gene assigned.
- 2 superoxide + 2 H+ → hydrogen peroxide + dioxygen in the cytosol. Superoxide:superoxide oxidoreductase, encoded by (bin_134_contig552_1972_2475_+) or (bin_134_contig263_5154_5621_-).

glycine biosynthesis I
- L-serine + a tetrahydrofolate ⇌ glycine + a 5,10-methylenetetrahydrofolate + H2O in the cytosol. 5,10-Methylenetetrahydrofolate:glycine hydroxymethyltransferase, encoded by bin_134_contig405_5420_5884_+.

L-malate degradation II
- (S)-malate + NAD+ → pyruvate + CO2 + NADH in the cytosol. (S)-Malate:NADP+ oxidoreductase(oxaloacetate-decarboxylating), encoded by (bin_134_contig404_4608_4916_+) or (bin_134_contig404_3258_4607_+).

L-aspartate degradation II
- (S)-malate + NAD+ ⇌ oxaloacetate + NADH + H+ in the cytosol. (S)-malate:NAD+ oxidoreductase, no gene assigned.
- L-aspartate + 2-oxoglutarate ⇌ oxaloacetate + L-glutamate in the cytosol. L-Aspartate:2-oxoglutarate aminotransferase, encoded by (bin_134_contig100_680_811_+) or (bin_134_contig100_373_504_+) or (bin_134_contig653_5723_6598_-) or (bin_134_contig653_5222_5614_-) or (bin_134_contig100_163_324_+).

thioredoxin pathway
- a reduced thioredoxin + an oxidized electron carrier → an oxidized thioredoxin + a reduced two electron carrier in the cytosol. THIOREDOXIN-RXN, no gene assigned.
- an oxidized thioredoxin + NADPH + H+ → a reduced thioredoxin + NADP+ in the cytosol. thioredoxin-disulfide reductase, encoded by (bin_134_contig165_4137_4382_-) or (bin_134_contig88_2068_2535_+) or (bin_134_contig217_5395_5538_-).

thiamine salvage III
- thiamine + ATP → H+ + thiamine diphosphate + AMP in the cytosol. ATP:thiamin pyrophosphotransferase, encoded by (bin_134_contig187_2111_2413_-) or (bin_134_contig187_1452_1976_-).

trans, trans-farnesyl diphosphate biosynthesis
- prenyl diphosphate + 3-methylbut-3-en-1-yl diphosphate → geranyl diphosphate + diphosphate in the cytosol. prenyltransferase, encoded by (bin_134_contig79_1562_2038_-) or (bin_134_contig676_5107_5295_+) or (bin_134_contig226_2712_3362_-) or (bin_134_contig552_624_1454_+) or (bin_134_contig79_2495_2647_-) or (bin_134_contig360_3835_4185_+) or (bin_134_contig676_5387_5620_+) or (bin_134_contig676_5797_5955_+) or (bin_134_contig544_2862_3032_-) or (bin_134_contig690_5220_5456_+) or (bin_134_contig544_3046_3273_-) or (bin_134_contig360_4208_4840_+) or (bin_134_contig676_5964_6125_+) or (bin_134_contig544_3546_3803_-) or (bin_134_contig353_3683_4699_+).
- geranyl diphosphate + 3-methylbut-3-en-1-yl diphosphate → (2E,6E)-farnesyl diphosphate + diphosphate in the cytosol. Geranyl-diphosphate:isopentenyl-diphosphate geranyltrans-transferase, encoded by (bin_134_contig360_4208_4840_+) or (bin_134_contig360_3835_4185_+).

geranyl diphosphate biosynthesis
- prenyl diphosphate + 3-methylbut-3-en-1-yl diphosphate → geranyl diphosphate + diphosphate in the cytosol. prenyltransferase, encoded by (bin_134_contig79_1562_2038_-) or (bin_134_contig676_5107_5295_+) or (bin_134_contig226_2712_3362_-) or (bin_134_contig552_624_1454_+) or (bin_134_contig79_2495_2647_-) or (bin_134_contig360_3835_4185_+) or (bin_134_contig676_5387_5620_+) or (bin_134_contig676_5797_5955_+) or (bin_134_contig544_2862_3032_-) or (bin_134_contig690_5220_5456_+) or (bin_134_contig544_3046_3273_-) or (bin_134_contig360_4208_4840_+) or (bin_134_contig676_5964_6125_+) or (bin_134_contig544_3546_3803_-) or (bin_134_contig353_3683_4699_+).

tetrahydrofolate salvage from 5,10-methenyltetrahydrofolate
- a 5,10-methenyltetrahydrofolate + H2O ⇌ an N10-formyltetrahydrofolate + H+ in the cytosol. 5,10-Methenyltetrahydrofolate 5-hydrolase(decyclizing), encoded by (bin_134_contig217_596_1189_+) or (bin_134_contig185_1314_2204_-) or (bin_134_contig217_3_497_+).
- an N10-formyltetrahydrofolate + N1-(5-phospho-β-D-ribosyl)glycinamide → a tetrahydrofolate + N2-formyl-N1-(5-phospho-β-D-ribosyl)glycinamide + H+ in the cytosol. 10-Formyltetrahydrofolate:5'-phosphoribosylglycinamide, encoded by bin_134_contig446_8669_9487_-.

D-xylose degradation II
- D-xylose + NADPH + H+ → xylitol + NADP+ in the cytosol. D-xylose:NADP reductase, encoded by bin_134_contig162_5677_6519_-.

1,3-beta-D-glucan biosynthesis
- UDP-α-D-glucose + a 1,3-β-D-glucan → a 1,3-β-D-glucan + UDP in the cytosol. 13-BETA-GLUCAN-SYNTHASE-RXN, encoded by (bin_134_contig493_4776_4976_+) or (bin_134_contig89_2455_2688_+) or (bin_134_contig365_6366_7031_+) or (bin_134_contig365_5319_5846_+) or (bin_134_contig493_4246_4437_+) or (bin_134_contig89_2851_3255_+) or (bin_134_contig493_5169_5612_+) or (bin_134_contig89_3_1274_+) or (bin_134_contig89_1360_1503_+) or (bin_134_contig365_5963_6355_+) or (bin_134_contig493_4464_4763_+) or (bin_134_contig89_1933_2202_+).

allantoin degradation to glyoxylate I
- (S)-ureidoglycolate → urea + glyoxylate in the cytosol. (-)-Ureidoglycolate urea-lyase, encoded by bin_134_contig607_3661_4689_-.

L-alanine degradation III
- 2-oxoglutarate + L-alanine ⇌ L-glutamate + pyruvate in the cytosol. L-Alanine:2-oxoglutarate aminotransferase, encoded by (bin_134_contig486_3_464_+) or (bin_134_contig486_583_1284_+).

L-alanine biosynthesis II
- 2-oxoglutarate + L-alanine ⇌ L-glutamate + pyruvate in the cytosol. L-Alanine:2-oxoglutarate aminotransferase, encoded by (bin_134_contig486_3_464_+) or (bin_134_contig486_583_1284_+).

4-hydroxyphenylpyruvate biosynthesis
- L-tyrosine + 2-oxoglutarate ⇌ 3-(4-hydroxyphenyl)pyruvate + L-glutamate in the cytosol. aromatic-amino-acid:2-oxoglutarate aminotransferase, encoded by (bin_134_contig100_680_811_+) or (bin_134_contig424_2534_2686_+) or (bin_134_contig557_8931_9065_+) or (bin_134_contig100_373_504_+) or (bin_134_contig484_327_722_-) or (bin_134_contig424_1367_1594_+) or (bin_134_contig424_1847_2506_+) or (bin_134_contig653_5723_6598_-) or (bin_134_contig484_879_1097_-) or (bin_134_contig424_1575_1850_+) or (bin_134_contig557_7836_8714_+) or (bin_134_contig653_5222_5614_-) or (bin_134_contig484_1438_1662_-) or (bin_134_contig100_163_324_+).

L-aspartate degradation I
- L-aspartate + 2-oxoglutarate ⇌ oxaloacetate + L-glutamate in the cytosol. L-Aspartate:2-oxoglutarate aminotransferase, encoded by (bin_134_contig100_680_811_+) or (bin_134_contig100_373_504_+) or (bin_134_contig653_5723_6598_-) or (bin_134_contig653_5222_5614_-) or (bin_134_contig100_163_324_+).

L-aspartate biosynthesis
- L-aspartate + 2-oxoglutarate ⇌ oxaloacetate + L-glutamate in the cytosol. L-Aspartate:2-oxoglutarate aminotransferase, encoded by (bin_134_contig100_680_811_+) or (bin_134_contig100_373_504_+) or (bin_134_contig653_5723_6598_-) or (bin_134_contig653_5222_5614_-) or (bin_134_contig100_163_324_+).

sulfate activation for sulfonation
- H+ + sulfate + ATP → adenosine 5'-phosphosulfate + diphosphate in the cytosol. ATP:sulfate adenylyltransferase, encoded by (bin_134_contig478_3113_3271_+) or (bin_134_contig478_1616_2212_+) or (bin_134_contig478_2391_2804_+) or (bin_134_contig478_2169_2363_+).
- adenosine 5'-phosphosulfate + ATP → H+ + 3'-phosphoadenylyl-sulfate + ADP in the cytosol. ATP:adenylylsulfate 3'-phosphotransferase, encoded by (bin_134_contig215_1084_1215_+) or (bin_134_contig215_1282_1464_+).

N-acetylglucosamine degradation II
- N-Acetyl-D-glucosamine + ATP → N-acetyl-D-glucosamine 6-phosphate + H+ + ADP in the cytosol. N-acetylglucosamine kinase, encoded by (bin_134_contig477_1172_1885_-) or (bin_134_contig477_2195_2812_-).

L-glutamate degradation IX (via 4-aminobutanoate)
- H+ + L-glutamate → CO2 + 4-aminobutanoate in the cytosol. L-Glutamate 1-carboxy-lyase, encoded by (bin_134_contig391_6719_6958_-) or (bin_134_contig613_2_181_+).

cytochrome c biogenesis (system III type)
- protoheme + an apo-[c-type cytochrome] with reduced L-cysteine residues → a c-type cytochrome in the cytosol. cytochrome c heme-lyase, encoded by bin_134_contig85_2837_3070_+.

thiosulfate disproportionation IV (rhodanese)
- thiosulfate + hydrogen cyanide → 2 H+ + sulfite + thiocyanate in the cytosol. thiosulfate sulfurtransferase, encoded by bin_134_contig164_159_350_+.

xylitol degradation
- xylitol + NAD+ → D-xylulose + NADH + H+ in the cytosol. Xylitol:NAD+ 2-oxidoreductase (D-xylulose-forming), encoded by (bin_134_contig254_3845_4114_-) or (bin_134_contig254_4252_4839_-) or (bin_134_contig224_10202_10396_+) or (bin_134_contig224_9510_9878_+).
- D-xylulose + ATP → H+ + D-xylulose 5-phosphate + ADP in the cytosol. ATP:D-xylulose 5-phosphotransferase, encoded by (bin_134_contig254_9686_9934_-) or (bin_134_contig254_8818_9045_-) or (bin_134_contig254_8154_8858_-) or (bin_134_contig254_9094_9669_-).

pyrimidine nucleobases salvage I
- 5-phospho-α-D-ribose 1-diphosphate + uracil → diphosphate + UMP in the cytosol. UMP:pyrophosphate phosphoribosyltransferase, encoded by (bin_134_contig363_2129_4459_-) or (bin_134_contig363_726_974_-) or (bin_134_contig363_993_1304_-) or (bin_134_contig363_1815_2039_-).

glycine biosynthesis IV
- L-threonine ⇌ glycine + acetaldehyde in the cytosol. L-Threonine acetaldehyde-lyase, encoded by bin_134_contig592_2098_3120_-.

L-asparagine biosynthesis I
- ATP + L-aspartate + L-glutamine + H2O → AMP + diphosphate + L-asparagine + L-glutamate + H+ in the cytosol. asparagine synthase (glutamine-hydrolyzing), encoded by (bin_134_contig159_1703_2686_-) or (bin_134_contig159_1093_1719_-).

geranylgeranyl diphosphate biosynthesis
- (2E,6E)-farnesyl diphosphate + 3-methylbut-3-en-1-yl diphosphate → geranylgeranyl diphosphate + diphosphate in the cytosol. farnesyltranstransferase, encoded by (bin_134_contig676_5107_5295_+) or (bin_134_contig360_3835_4185_+) or (bin_134_contig676_5387_5620_+) or (bin_134_contig676_5797_5955_+) or (bin_134_contig360_4208_4840_+) or (bin_134_contig676_5964_6125_+).

pyridoxal 5'-phosphate biosynthesis II
- aldehydo-D-ribose 5-phosphate + D-glyceraldehyde 3-phosphate + L-glutamine → pyridoxal 5'-phosphate + L-glutamate + phosphate + 3 H2O + H+ in the cytosol. D-ribose 5-phosphate,D-glyceraldehyde 3-phosphate pyridoxal 5'-phosphate-lyase, encoded by (bin_134_contig225_1790_2491_-) or (bin_134_contig225_2926_3807_+).

4-aminobenzoate biosynthesis
- chorismate + L-glutamine → 4-amino-4-deoxychorismate + L-glutamate in the cytosol. chorismate:L-glutamine aminotransferase, encoded by (bin_134_contig626_944_1279_-) or (bin_134_contig551_1940_2260_-) or (bin_134_contig626_157_711_-) or (bin_134_contig551_2432_2941_-) or (bin_134_contig626_1815_2078_-) or (bin_134_contig551_2934_3209_-) or (bin_134_contig626_1401_1757_-).
- 4-amino-4-deoxychorismate → H+ + 4-aminobenzoate + pyruvate in the cytosol. 4-amino-4-deoxychorismate pyruvate-lyase, encoded by (bin_134_contig461_833_979_+) or (bin_134_contig461_1054_2694_+).

UDP-alpha-D-galactose biosynthesis
- UDP-α-D-glucose ⇌ UDP-α-D-galactose in the cytosol. UDPglucose 4-epimerase, encoded by bin_134_contig224_7445_8422_-.

L-glutamine degradation I
- L-glutamine + H2O → L-glutamate + ammonia + H+ in the cytosol. glutaminase, encoded by (bin_134_contig566_1012_1701_-) or (bin_134_contig566_2_244_-) or (bin_134_contig566_360_1007_-).

L-glutamate biosynthesis I
- L-glutamine + H2O → L-glutamate + ammonia + H+ in the cytosol. glutaminase, encoded by (bin_134_contig566_1012_1701_-) or (bin_134_contig566_2_244_-) or (bin_134_contig566_360_1007_-).
- ammonia + 2-oxoglutarate + NADPH + 2 H+ → L-glutamate + NADP+ + H2O in the cytosol. L-Glutamate:NADP+ oxidoreductase (deaminating), no gene assigned.

fructose 2,6-bisphosphate biosynthesis
- β-D-fructofuranose 6-phosphate + ATP → H+ + β-D-fructose 2,6-bisphosphate + ADP in the cytosol. ATP:D-fructose-6-phosphate 2-phosphotransferase, encoded by (bin_134_contig339_1666_2250_-) or (bin_134_contig339_740_1627_-).
- H2O + β-D-fructose 2,6-bisphosphate → phosphate + β-D-fructofuranose 6-phosphate in the cytosol. 3.1.3.46-RXN, encoded by (bin_134_contig339_1666_2250_-) or (bin_134_contig339_740_1627_-).

lanosterol biosynthesis
- (3S)-2,3-epoxy-2,3-dihydrosqualene → lanosterol in the cytosol. (S)-2,3-Epoxysqualene mutase (cyclizing, lanosterol-forming), encoded by (bin_134_contig556_4042_4242_+) or (bin_134_contig556_3725_3937_+) or (bin_134_contig556_3061_3489_+).

formate oxidation to CO2
- formate + NAD+ → CO2 + NADH in the cytosol. Formate:NAD+ oxidoreductase, encoded by (bin_134_contig72_4433_5239_-) or (bin_134_contig72_3264_4436_-).

L-glutamate biosynthesis IV
- L-glutamine + 2-oxoglutarate + NADH + H+ → 2 L-glutamate + NAD+ in the cytosol. L-glutamate:NAD+ oxidoreductase (transaminating), encoded by bin_134_contig327_3769_4638_-.